Urea cycle in Escherichia coli 174750
Subsystem of AGORA2 Escherichia coli 174750, a genome-scale metabolic model of Escherichia coli 174750, version 2.01. It holds 10 reactions and 21 genes.

reaction | equation | compartment | EC | gene rule | PMID
N-acetylglutamate synthase | Acetyl-CoA + L-glutamate → N-acetyl-L-glutamate(2-) + CoA + H+ | cytosol | 2.3.1.1 | 1125634.3.3482_1.peg | -
Acetylornithine deacetylase, reversible | N(2)-acetyl-L-ornithine + H2O ⇌ Acetate + Ornithine | cytosol | 3.5.1.14, 3.5.1.16 | 1125634.3.1820_14.peg or 1125634.3.2241_10.peg or 1125634.3.3325_14.peg or 1125634.3.4092_8.peg | -
Glycine Amidinotransferase, Cytosolic | L-arginine + Glycine ⇌ guanidinoacetic acid + Ornithine | cytosol | 2.1.4.1 | EC174750_RS09985 or EC174750_RS18250 or EC174750_RS00035 or EC174750_RS02400 | -
ornithine carbamoyltransferase | Carbamoyl phosphate + Ornithine ⇌ L-citrulline + H+ + phosphate | cytosol | 2.1.3.3 | 1125634.3.5073_21.peg | -
Ornithine Decarboxylase | H+ + Ornithine → CO2 + Putrescine | cytosol | 4.1.1.17 | (EC174750_RS07505 or EC174750_RS18775 or WP_001326492.1 or WP_001424153.1) or (WP_001120711.1 or EC174750_RS08095) | -
Spermidine Synthase | S-Adenosylmethioninamine + Putrescine → 5-Methylthioadenosine + H+ + Spermidine | cytosol | 2.5.1.16 | EC174750_RS21285 or WP_004014076.1 | -
N-acetyl-g-glutamyl-phosphate reductase | 2-acetamido-5-oxopentanoate + NADP+ + phosphate ⇌ N-acetyl-L-gamma-glutamyl phosphate(3-) + H+ + NADPH | cytosol | 1.2.1.38 | 1125634.3.4754.peg | -
Arginase | L-arginine + H2O → Ornithine + Urea | cytosol | 3.5.3.1 | WP_071598176.1 | -
L-Glutamate 5-Semialdehyde Dehydratase (Spontaneous) | L-Glutamate 5-semialdehyde → 1-Pyrroline-5-carboxylate + H2O + H+ | cytosol | - | - | -
L-Glutamine:Pyruvate Aminotransferase | L-glutamine + Pyruvate → 2-oxoglutaramate + L-alanine | cytosol | 2.6.1.15 | WP_004015635.1 | -